853.268 (emmamglass/ProbioticsAndWomensHealth): Vitamin B6 metabolism
Organism: Faecalibacterium prausnitzii
6 reactions and 4 genes.
The model file names no subsystems; reactions are grouped by the subsystem or pathway that their identifiers have in BiGG, VMH, KEGG or MetaCyc, so a group may be only a fragment of its pathway.
The model names genes by KEGG entries, such as rru:Rru_A1059. These are probably homologs, not this organism's own genes.

- Pyridoxol + NADP <=> Pyridoxal + NADPH + H+ in the cytosol. PYRIDOXINE-4-DEHYDROGENASE-RXN (EC 1.1.1.65), encoded by rru:Rru_A1059.
- ATP + Pyridoxal <=> Pyridoxal phosphate + ADP + H+ in the cytosol. Rxnbwi-11.D (EC 2.7.1.35), encoded by fpra:CG447_05035.
- 4-(Phosphonooxy)-threonine + H2O => 4-Hydroxy-L-threonine + Phosphate in the cytosol. O-Phospho-4-hydroxy-L-threonine phospho-lyase (adding water) (EC 4.2.3.1), encoded by fpra:CG447_01035.
- 4-(Phosphonooxy)-threonine + 2-Oxoglutarate <=> 2-Oxo-3-hydroxy-4-phosphobutanoate + L-Glutamate in the cytosol. O-Phospho-4-hydroxy-L-threonine:2-oxoglutarate aminotransferase (EC 2.6.1.52), encoded by fpra:CG447_06515.
- ATP + Pyridoxol <=> Pyridoxine phosphate + ADP + H+ in the cytosol. 2.7.1.35 (Plastidal) (EC 2.7.1.-), encoded by fpra:CG447_05035.
- PM + ATP <=> Pyridoxamine phosphate + ADP + H+ in the cytosol. 2.7.1.35 (Plastidal), encoded by fpra:CG447_05035.

Genes: rru:Rru_A1059, fpra:CG447_01035, fpra:CG447_06515, fpra:CG447_05035